GCF_964063755.1_Latilactobacillus_sakei_CIRM-BIA1912_protein_gapfilled_noO2_appliedMedium (Shinzen31/content): Purine metabolism
Organism: an organism or community that the file does not name
58 reactions and 49 genes.
The model file names no subsystems; reactions are grouped by the subsystem or pathway that their identifiers have in BiGG, VMH, KEGG or MetaCyc, so a group may be only a fragment of its pathway.

1. GTP phosphohydrolase (vesicle-releasing), EC 3.6.1.15, 3.6.1.5, 3.6.5.1
   GTP + H2O => GDP + Phosphate + H+  (cytosol)
   Genes: WP_011374402.1

2. ATP:carbamate phosphotransferase, EC 2.7.2.2
   ATP + CO2 + NH3 <=> Carbamoylphosphate + ADP + 2 H+  (cytosol)
   Genes: WP_099947169.1 or WP_011374081.1

3. ATP:AMP phosphotransferase, EC 2.7.4.3
   ATP + AMP + H+ <=> 2 ADP  (cytosol)
   Genes: WP_011375434.1

4. 2'-Deoxyadenosine 5'-diphosphate:oxidized-thioredoxin 2'-oxidoreductase, EC 1.17.4.1
   ADP + trdrd => dADP + H2O + trdox  (cytosol)
   Genes: (WP_099947808.1 or WP_016265840.1 or WP_011374642.1) and (WP_076631995.1 or WP_172952577.1) and (WP_056947652.1 or WP_172952586.1)

5. dATP:pyruvate 2-O-phosphotransferase, EC 2.7.1.40
   Pyruvate + dATP <=> Phosphoenolpyruvate + H+ + dADP  (cytosol)
   Genes: WP_011374734.1

6. dGTP:pyruvate 2-O-phosphotransferase, EC 2.7.1.40
   Pyruvate + dGTP <=> Phosphoenolpyruvate + H+ + dGDP  (cytosol)
   Genes: WP_011374734.1

7. ATP:(d)GMP phosphotransferase, EC 2.7.4.12, 2.7.4.8
   ATP + H+ + dGMP <=> ADP + dGDP  (cytosol)
   Genes: WP_011374394.1

8. ATP:dAMP phosphotransferase, EC 2.7.4.11, 2.7.4.3
   ATP + H+ + dAMP <=> ADP + dADP  (cytosol)
   Genes: WP_011375434.1

9. Inosine 5'-triphosphate pyrophosphohydrolase, EC 3.6.1.-, 3.6.1.19, 3.6.1.8
   ITP + H2O => PPi + 2 H+ + IMP  (cytosol)
   Genes: WP_099947254.1

10. IMP:NAD+ oxidoreductase, EC 1.1.1.205
   IMP + H2O + NAD <=> NADH + H+ + XMP  (cytosol)
   Genes: WP_076631972.1

11. Xanthosine-5'-phosphate:L-glutamine amido-ligase (AMP-forming), EC 6.3.5.2
   H2O + ATP + L-Glutamine + XMP => PPi + AMP + L-Glutamate + 3 H+ + GMP  (cytosol)
   Genes: WP_016264413.1 or WP_016264413.1

12. ATP:GMP phosphotransferase, EC 2.7.4.8
   GMP + ATP + H+ <=> ADP + GDP  (cytosol)
   Genes: WP_011374394.1

13. inosine-5'-phosphate:NADP+ oxidoreductase (aminating), EC 1.6.6.8, 1.7.1.7
   NADPH + 2 H+ + GMP => NADP + NH3 + IMP  (cytosol)
   Genes: WP_056948865.1

14. IMP:L-aspartate ligase (GDP-forming), EC 6.3.4.4
   GTP + L-Aspartate + IMP => Adenylosuccinate + Phosphate + GDP + 2 H+  (cytosol)
   Genes: WP_011373777.1

15. N6-(1,2-dicarboxyethyl)AMP AMP-lyase (fumarate-forming), EC 4.3.2.2
   Adenylosuccinate <=> AMP + Fumarate  (cytosol)
   Genes: WP_056948306.1 or WP_011375250.1 or WP_056948306.1 or WP_011375250.1

16. 1-(5'-Phosphoribosyl)-5-amino-4-(N-succinocarboxamide)-imidazole AMP-lyase, EC 4.3.2.2
   SAICAR <=> Fumarate + AICAR + H+  (cytosol)
   Genes: WP_056948306.1 or WP_011375250.1

17. 10-Formyltetrahydrofolate:5'-phosphoribosyl-5-amino-4-imidazolecarboxamide formyltransferase, EC 2.1.2.3
   10-Formyltetrahydrofolate + AICAR <=> FAICAR + Tetrahydrofolate  (cytosol)
   Genes: WP_056948315.1

18. 10-Formyltetrahydrofolate:5'-phosphoribosylglycinamide formyltransferase, EC 2.1.2.2
   10-Formyltetrahydrofolate + GAR <=> H+ + Tetrahydrofolate + N-Formyl-GAR  (cytosol)
   Genes: WP_056948314.1

19. 5'-Phosphoribosylformylglycinamide:L-glutamine amido-ligase (ADP-forming), EC 6.3.5.3
   H2O + ATP + L-Glutamine + N-Formyl-GAR => ADP + Phosphate + L-Glutamate + H+ + 5'-Phosphoribosylformylglycinamidine  (cytosol)
   Genes: WP_056948311.1 and WP_056948308.1 and WP_011374365.1

20. 2-(Formamido)-N1-(5-phosphoribosyl)acetamidine cyclo-ligase (ADP-forming), EC 6.3.3.1
   5'-Phosphoribosylformylglycinamidine + ATP => ADP + Phosphate + H+ + AIR  (cytosol)
   Genes: WP_056948312.1

21. 5-amino-1-(5-phospho-D-ribosyl)imidazole:carbon-dioxide ligase (ADP-forming), EC 6.3.4.18
   H2CO3 + AIR + ATP => 5-phosphoribosyl-5-carboxyaminoimidazole + ADP + Phosphate + H+  (cytosol)
   Genes: WP_076632168.1 or WP_096584291.1

22. 5-carboxyamino-1-(5-phospho-D-ribosyl)imidazole carboxymutase, EC 5.4.99.18
   5-phosphoribosyl-5-carboxyaminoimidazole <=> 5'-Phosphoribosyl-4-carboxy-5-aminoimidazole  (cytosol)
   Genes: WP_016264836.1

23. 1-(5-Phosphoribosyl)-5-amino-4-carboxyimidazole:L-aspartate ligase (ADP-forming), EC 6.3.2.6
   ATP + L-Aspartate + 5'-Phosphoribosyl-4-carboxy-5-aminoimidazole => ADP + Phosphate + H+ + SAICAR  (cytosol)
   Genes: WP_011374364.1

24. IMP 1,2-hydrolase (decyclizing), EC 2.1.2.3, 3.5.4.10
   H2O + IMP <=> FAICAR  (cytosol)
   Genes: WP_056948315.1

25. 1-(5'-Phosphoribosyl)-5-amino-4-imidazolecarboxamide:pyrophosphate phosphoribosyltransferase, EC 2.4.2.7
   PPi + H+ + AICAR <=> 5-Amino-4-imidazolecarboxyamide + PRPP  (cytosol)
   Genes: WP_099947690.1

26. XMP:pyrophosphate phosphoribosyltransferase, EC 2.4.2.22, 2.4.2.8
   XAN + PRPP => XMP + PPi + H+  (cytosol)
   Genes: WP_056947426.1

27. 5-phosphoribosylamine:diphosphate phospho-alpha-D-ribosyltransferase (glutamate-amidating), EC 2.4.2.14
   H2O + L-Glutamine + PRPP => PPi + L-Glutamate + H+ + 5-Phosphoribosylamine  (cytosol)
   Genes: WP_011374368.1

28. 5-Phospho-D-ribosylamine:glycine ligase (ADP-forming), EC 6.3.4.13
   5-Phosphoribosylamine + ATP + Glycine => GAR + ADP + Phosphate + H+  (cytosol)
   Genes: WP_056948317.1

29. GMP:diphosphate 5-phospho-alpha-D-ribosyltransferase, EC 2.4.2.22, 2.4.2.7, 2.4.2.8
   PRPP + Guanine => PPi + H+ + GMP  (cytosol)
   Genes: WP_016265611.1

30. AMP:diphosphate phospho-D-ribosyltransferase, EC 2.4.2.7, 2.4.2.8
   PRPP + Adenine => PPi + AMP + H+  (cytosol)
   Genes: WP_099947690.1

31. IMP:diphosphate phospho-D-ribosyltransferase, EC 2.4.2.8
   PRPP + HYXN => PPi + H+ + IMP  (cytosol)
   Genes: WP_016265611.1

32. guanosine-3',5'-bis(diphosphate) 3'-diphosphohydrolase, EC 3.1.7.2
   Guanosine 3',5'-bis(diphosphate) + H2O => PPi + GDP  (cytosol)
   Genes: WP_035146291.1

33. 2'-Deoxyguanosine 5'-diphosphate:oxidized-thioredoxin 2'-oxidoreductase, EC 1.17.4.1
   GDP + trdrd => H2O + dGDP + trdox  (cytosol)
   Genes: WP_099947531.1 or WP_011374103.1 or ((WP_099947808.1 or WP_016265840.1 or WP_011374642.1) and (WP_076631995.1 or WP_172952577.1) and (WP_056947652.1 or WP_172952586.1))

34. Guanosine ribohydrolase, EC 3.2.2.1, 3.2.2.8
   Guanosine + H2O <=> D-Ribose + Guanine  (cytosol)
   Genes: WP_099947628.1

35. Xanthosine ribohydrolase, EC 3.2.2.1, 3.2.2.8
   Xanthosine + H2O <=> D-Ribose + XAN  (cytosol)
   Genes: WP_099947628.1

36. Inosine ribohydrolase, EC 3.2.2.1, 3.2.2.2, 3.2.2.8
   H2O + Inosine <=> D-Ribose + HYXN  (cytosol)
   Genes: WP_099947628.1 or WP_099947609.1

37. Adenosine ribohydrolase, EC 3.2.2.1, 3.2.2.7, 3.2.2.8
   H2O + Adenosine <=> D-Ribose + Adenine  (cytosol)
   Genes: WP_099947609.1

38. Deoxyadenosine:orthophosphate ribosyltransferase, EC 2.4.2.1
   Phosphate + Deoxyadenosine <=> Adenine + deoxyribose-1-phosphate  (cytosol)
   Genes: WP_011374503.1

39. Adenosine:phosphate alpha-D-ribosyltransferase, EC 2.4.2.1
   Phosphate + Adenosine <=> Adenine + Ribose 1-phosphate  (cytosol)
   Genes: WP_011374503.1

40. Adenine aminohydrolase, EC 3.5.4.2
   H2O + H+ + Adenine => NH3 + HYXN  (cytosol)
   Genes: WP_011375362.1 or WP_011373801.1

41. Deoxyinosine:orthophosphate ribosyltransferase, EC 2.4.2.1, 2.4.2.4
   Deoxyinosine + Phosphate <=> HYXN + deoxyribose-1-phosphate  (cytosol)
   Genes: WP_011374503.1

42. inosine:phosphate alpha-D-ribosyltransferase, EC 2.4.2.1, 2.4.2.15
   Phosphate + Inosine <=> HYXN + Ribose 1-phosphate  (cytosol)
   Genes: WP_011374503.1

43. guanosine:phosphate alpha-D-ribosyltransferase, EC 2.4.2.1, 2.4.2.15
   Phosphate + Guanosine <=> Guanine + Ribose 1-phosphate  (cytosol)
   Genes: WP_011374503.1

44. Deoxyguanosine:orthophosphate ribosyltransferase, EC 2.4.2.1, 2.4.2.4
   Phosphate + Deoxyguanosine <=> Guanine + deoxyribose-1-phosphate  (cytosol)
   Genes: WP_011374503.1

45. Xanthosine:orthophosphate ribosyltransferase, EC 2.4.2.-, 2.4.2.1
   Phosphate + Xanthosine <=> XAN + Ribose 1-phosphate  (cytosol)
   Genes: WP_011374503.1

46. ATP:GTP 3'-diphosphotransferase, EC 2.7.6.5
   ATP + GTP => Guanosine 5'-triphosphate,3'-diphosphate + AMP + 2 H+  (cytosol)
   Genes: WP_035146291.1 or WP_011375136.1

47. Adenosine aminohydrolase, EC 3.5.4.4
   Adenosine + H2O + H+ => Inosine + NH3  (cytosol)
   Genes: WP_099947587.1

48. ATP:deoxyadenosine 5'-phosphotransferase, EC 2.7.1.76
   Deoxyadenosine + ATP => ADP + H+ + dAMP  (cytosol)
   Genes: WP_016265749.1 and WP_016265749.1

49. 2'-Deoxyinosine-5'-triphosphate pyrophosphohydrolase, EC 3.6.1.-, 3.6.1.19
   dITP + H2O => dIMP + PPi + 2 H+  (cytosol)
   Genes: WP_099947254.1

50. ADPribose ribophosphohydrolase, EC 3.6.1.-, 3.6.1.13, 3.6.1.21
   ADPribose + H2O => ribose-5-phosphate + AMP + 2 H+  (cytosol)
   Genes: WP_011374481.1

51. rxn04457
   5-Hydroxy-2-oxo-4-ureido-2,5-dihydro-1H-imidazole-5-carboxylate => CO2 + (R)-Allantoin  (cytosol)

52. XTP pyrophosphohydrolase, EC 3.6.1.-, 3.6.1.19, 3.6.1.66
   XTP + H2O => PPi + 2 H+ + XMP  (cytosol)
   Genes: WP_099947254.1

53. GTP:pyruvate 2-O-phosphotransferase, EC 2.7.1.40
   Pyruvate + GTP => GDP + Phosphoenolpyruvate + H+  (cytosol)
   Genes: WP_011374734.1

54. 2'-Deoxyguanosine 5'-triphosphate:oxydized-thioredoxin 2'-oxidoreductase, EC 1.17.4.2
   GTP + trdrd => H2O + dGTP + trdox  (cytosol)
   Genes: WP_056948103.1

55. Deoxyadenosine aminohydrolase, EC 3.5.4.4
   H2O + H+ + Deoxyadenosine => NH3 + Deoxyinosine  (cytosol)
   Genes: WP_099947587.1

56. 2'-Deoxyadenosine 5'-triphosphate:oxydized-thioredoxin 2'-oxidoreductase, EC 1.17.4.2
   ATP + trdrd => H2O + dATP + trdox  (cytosol)
   Genes: WP_056948103.1

57. ATP:deoxyguanosine 5'-phosphotransferase, EC 2.7.1.113
   Deoxyguanosine + ATP => ADP + H+ + dGMP  (cytosol)
   Genes: WP_016265749.1 and WP_016265749.1

58. 2'-Deoxyguanosine 5'-monophosphate phosphohydrolase, EC 3.1.3.5
   H2O + dGMP => Phosphate + Deoxyguanosine  (cytosol)
   Genes: WP_056948818.1

Genes: WP_056947426.1, WP_011374402.1, WP_099947169.1, WP_011374081.1, WP_076632168.1, WP_096584291.1, WP_056948317.1, WP_011375434.1, WP_076631972.1, WP_011374503.1, WP_099947808.1, WP_016265840.1, WP_011374642.1, WP_076631995.1, WP_172952577.1, WP_056947652.1, WP_172952586.1, WP_011374394.1, WP_056948306.1, WP_011375250.1, WP_011374734.1, WP_016265749.1, WP_099947254.1, WP_035146291.1, WP_099947531.1, WP_011374103.1, WP_056948312.1, WP_099947628.1, WP_011375136.1, WP_099947587.1, WP_016264836.1, WP_011374364.1, WP_011374368.1, WP_011373777.1, WP_056948818.1, WP_056948314.1, WP_011374481.1, WP_016265611.1, WP_099947690.1, WP_056948315.1, WP_099947609.1, WP_056948103.1, WP_016264413.1, WP_056948311.1, WP_056948308.1, WP_011374365.1, WP_011375362.1, WP_011373801.1, WP_056948865.1